Cardiolipin Biosynthesis CL(8:0/13:0/14:0/i-20:0) (SMP0227567)

Organism: Homo sapiens
Category: Metabolite Pathway / Metabolic

Reactions among these elements
1. Dihydroxyacetone phosphate + NADH => Glycerol 3-phosphate + NAD; catalyst: Glycerol-3-phosphate dehydrogenase [NAD(+)], cytoplasmic (GPD1)
2. Octanoyl-CoA + Glycerol 3-phosphate => Coenzyme A + LysoPA(8:0/0:0); catalyst: Glycerol-3-phosphate acyltransferase (GPAM)
3. LysoPA(8:0/0:0) + Tridecanoyl-CoA => Coenzyme A + PA(8:0/13:0); catalyst: 1-Acyl-sn-glycerol-3-phosphate acyltransferase epsilon

Proteins
Glycerol-3-phosphate dehydrogenase [NAD(+)], cytoplasmic (GPD1, P21695); 1-Acyl-sn-glycerol-3-phosphate acyltransferase epsilon (AGPAT5, Q9NUQ2); Phosphatidate cytidylyltransferase 2 (CDS2, O95674); CDP-diacylglycerol--glycerol-3-phosphate 3-phosphatidyltransferase, mitochondrial (PGS1, Q32NB8); Phosphatidylglycerophosphatase and protein-tyrosine phosphatase 1 (PTPMT1, Q8WUK0); Cardiolipin synthase (CRLS1, Q9UJA2); Glycerol-3-phosphate acyltransferase

Genes in the diagram
GPAM

Metabolites
Coenzyme A; Cytidine monophosphate; Cytidine triphosphate; Dihydroxyacetone phosphate; Glycerol 3-phosphate; Hydrogen Ion; LysoPA(8:0/0:0); NAD; NADH; Octanoyl-CoA; PA(8:0/13:0); PG(16:0/16:0); Phosphate; Pyrophosphate; Tridecanoyl-CoA; Water

Description
Cardiolipin (CL) is an important component of the inner mitochondrial membrane where it constitutes about 20% of the total lipid composition. It is essential for the optimal function of numerous enzymes that are involved in mitochondrial energy metabolism (Wikipedia). Cardiolipin biosynthesis occurs mainly in the mitochondria, but there also exists an alternative synthesis route for CDP-diacylglycerol that takes place in the endoplasmic reticulum. This second route may supplement this pathway. All membrane-localized enzymes are coloured dark green in the image. First, dihydroxyacetone phosphate (or glycerone phosphate) from glycolysis is used by the cytosolic enzyme glycerol-3-phosphate dehydrogenase [NAD(+)] to synthesize sn-glycerol 3-phosphate. Second, the mitochondrial outer membrane enzyme glycerol-3-phosphate acyltransferase esterifies an acyl-group to the sn-1 position of sn-glycerol 3-phosphate to form 1-acyl-sn-glycerol 3-phosphate (lysophosphatidic acid or LPA). Third, the enzyme 1-acyl-sn-glycerol-3-phosphate acyltransferase converts LPA into phosphatidic acid (PA or 1,2-diacyl-sn-glycerol 3-phosphate) by esterifying an acyl-group to the sn-2 position of the glycerol backbone. PA is then transferred to the inner mitochondrial membrane to continue cardiolipin synthesis. Fourth, magnesium-dependent phosphatidate cytidylyltransferase catalyzes the conversion of PA into CDP-diacylglycerol. Fifth, CDP-diacylglycerol--glycerol-3-phosphate 3-phosphatidyltransferase synthesizes phosphatidylglycerophosphate (PGP). Sixth, phosphatidylglycerophosphatase and protein-tyrosine phosphatase dephosphorylates PGP to form phosphatidylglycerol (PG). Last, cardiolipin synthase catalyzes the synthesis of cardiolipin by transferring a phosphatidyl group from a second CDP-diacylglycerol to PG. It requires a divalent metal cation cofactor.

References
PMID 16678169, PMID 21173190, PMID 22409430, PMID 16460752, PMID 24549054, PMID 7772607, PMID 14702039, PMID 17974005